Cardiolipin Biosynthesis CL(10:0/14:1(9Z)/18:0/20:0) (PW004616)

Organism: Saccharomyces cerevisiae S288C
Source: YMDB

Reactions of these enzymes among the pathway's metabolites
1. PA(10:0/14:1(9Z)) + Hydrogen Ion + Cytidine triphosphate => Pyrophosphate + CDP-DG(10:0/14:1(9Z)); enzyme: Phosphatidate cytidylyltransferase (CDS1), Phosphatidate cytidylyltransferase, mitochondrial (TAM41)
2. CDP-DG(10:0/14:1(9Z)) + Glycerol 3-phosphate => PGP(16:0/16:0) + Hydrogen Ion + Cytidine monophosphate; enzyme: CDP-diacylglycerol--glycerol-3-phosphate 3-phosphatidyltransferase (PGS1)
3. PGP(16:0/16:0) + water => phosphate + PG(16:0/16:0); enzyme: Phosphatidylglycerophosphatase GEP4, mitochondrial (GEP4)
4. PG(16:0/16:0) + CDP-DG(18:0/20:0) => Cytidine monophosphate + Hydrogen Ion + CL(10:0/14:1(9Z)/18:0/20:0); enzyme: Cardiolipin synthase (CRD1)
5. CL(10:0/14:1(9Z)/18:0/20:0) => 1-MLCL(0:0/10:0/14:1(9Z)/18:0); enzyme: Cld1p (N1P9W4)
6. 2-MLCL(10:0/14:1(9Z)/18:0/0:0) => CL(10:0/14:1(9Z)/18:0/20:0); enzyme: Taz1p (N1NWI7)

Proteins
Probable 1-acyl-sn-glycerol-3-phosphate acyltransferase (SLC1, YDL052C, P33333); Glycerol-3-phosphate O-acyltransferase 1 (GPT1, YBL011W, P32784); Glycerol-3-phosphate O-acyltransferase 2 (GPT2, YKR067W, P36148); Lysophospholipid acyltransferase (ALE1, YOR175C, Q08548); CDP-diacylglycerol--glycerol-3-phosphate 3-phosphatidyltransferase (PGS1, YCL004W, P25578); Phosphatidate cytidylyltransferase (CDS1, YBR029C, P38221); Cardiolipin synthase (CRD1, YDL142C, Q07560); Lipase 5 (TGL5, YOR081C, Q12043); Lipase 4 (TGL4, YKR089C, P36165); Phosphatidylglycerophosphatase GEP4, mitochondrial (GEP4, YHR100C, P38812); Taz1p (N1NWI7); Cld1p (N1P9W4); Mitochondrial distribution and morphology protein 35 (MDM35, YKL053C-A, O60200); Mitochondrial distribution and morphology protein 10 (MDM10, YAL010C, P18409); Maintenance of mitochondrial morphology protein 1 (MMM1, YLL006W, P41800); Mitochondrial distribution and morphology protein 34 (MDM34, YGL219C, P53083); Phosphatidate cytidylyltransferase, mitochondrial (TAM41, YGR046W, P53230); Protein UPS1, mitochondrial (UPS1, YLR193C, Q05776); Lysophosphatidic acid:oleoyl-CoA acyltransferase 1 (LOA1, YPR139C, Q06508); Mitochondrial distribution and morphology protein 12 (MDM12, YOL009C, Q92328)

Metabolites
Coenzyme A; Glycerol 3-phosphate; Pyrophosphate; LPA(16:0/0:0); Cytidine triphosphate; Palmityl-CoA; Dihydroxyacetone phosphate; Cytidine monophosphate; NADPH; NADP; hexadec-2-enoyl-CoA; palmitoyl-CoA; hydron; water; phosphate; PA(16:0/16:1(9Z)); CL(10:0/14:1(9Z)/18:0/20:0); 1-MLCL(0:0/10:0/14:1(9Z)/18:0); 2-MLCL(10:0/14:1(9Z)/18:0/0:0); CDP-DG(10:0/14:1(9Z)); CDP-DG(18:0/20:0); PA(10:0/14:1(9Z)); PGP(16:0/16:0); PG(16:0/16:0); Glycerone phosphate